One subsystem of ecModel_batch (SysBioChalmers/EnzymeConstrained_humanModels), a genome-scale metabolic model of Homo sapiens: 1094 reactions and 11 genes (part 6 of 7).

reaction | equation | compartment | EC | gene rule | PMID
(No9) | 0.00023148 prot_A0A087WXM9 [extracellular] + pmet_HMR_2985 [endoplasmic reticulum] => ATP [endoplasmic reticulum] + CoA [endoplasmic reticulum] + DPA [endoplasmic reticulum] | several | - | MEIKIN | -
(arm) | (9Z,12Z,15Z,18Z,21Z)-TPA + ATP + CoA => pmet_HMR_2986 | endoplasmic reticulum | - | ACSL4 or ACSBG1 or ACSL3 or ACSBG2 or SLC27A2 or ACSL1 or ACSL6 or ACSL5 or MEIKIN | -
(No1) | 0.0095785 prot_O60488 [extracellular] + pmet_HMR_2986 [endoplasmic reticulum] => (9Z,12Z,15Z,18Z,21Z)-tetracosapentaenoyl-CoA [endoplasmic reticulum] + AMP [endoplasmic reticulum] + PPi [endoplasmic reticulum] | several | - | ACSL4 | -
(reversible) (arm) | (9Z,12Z,15Z,18Z,21Z)-tetracosapentaenoyl-CoA + AMP + PPi => pmet_HMR_2986_REV | endoplasmic reticulum | - | ACSL4 or ACSBG1 or ACSL3 or ACSBG2 or SLC27A2 or ACSL1 or ACSL6 or ACSL5 or MEIKIN | -
(reversible) (No1) | 0.00023148 prot_O60488 [extracellular] + pmet_HMR_2986_REV [endoplasmic reticulum] => (9Z,12Z,15Z,18Z,21Z)-TPA [endoplasmic reticulum] + ATP [endoplasmic reticulum] + CoA [endoplasmic reticulum] | several | - | ACSL4 | -
(reversible) (No2) | 0.00023148 prot_Q96GR2 [extracellular] + pmet_HMR_2986_REV [endoplasmic reticulum] => (9Z,12Z,15Z,18Z,21Z)-TPA [endoplasmic reticulum] + ATP [endoplasmic reticulum] + CoA [endoplasmic reticulum] | several | - | ACSBG1 | -
(reversible) (No3) | 0.00023148 prot_O95573 [extracellular] + pmet_HMR_2986_REV [endoplasmic reticulum] => (9Z,12Z,15Z,18Z,21Z)-TPA [endoplasmic reticulum] + ATP [endoplasmic reticulum] + CoA [endoplasmic reticulum] | several | - | ACSL3 | -
(reversible) (No4) | 0.00023148 prot_Q5FVE4 [extracellular] + pmet_HMR_2986_REV [endoplasmic reticulum] => (9Z,12Z,15Z,18Z,21Z)-TPA [endoplasmic reticulum] + ATP [endoplasmic reticulum] + CoA [endoplasmic reticulum] | several | - | ACSBG2 | -
(reversible) (No5) | 0.00023148 prot_O14975 [extracellular] + pmet_HMR_2986_REV [endoplasmic reticulum] => (9Z,12Z,15Z,18Z,21Z)-TPA [endoplasmic reticulum] + ATP [endoplasmic reticulum] + CoA [endoplasmic reticulum] | several | - | SLC27A2 | -
(reversible) (No6) | 0.00023148 prot_P33121 [extracellular] + pmet_HMR_2986_REV [endoplasmic reticulum] => (9Z,12Z,15Z,18Z,21Z)-TPA [endoplasmic reticulum] + ATP [endoplasmic reticulum] + CoA [endoplasmic reticulum] | several | - | ACSL1 | -
(reversible) (No7) | 0.00023148 prot_Q9UKU0 [extracellular] + pmet_HMR_2986_REV [endoplasmic reticulum] => (9Z,12Z,15Z,18Z,21Z)-TPA [endoplasmic reticulum] + ATP [endoplasmic reticulum] + CoA [endoplasmic reticulum] | several | - | ACSL6 | -
(reversible) (No8) | 0.00023148 prot_Q9ULC5 [extracellular] + pmet_HMR_2986_REV [endoplasmic reticulum] => (9Z,12Z,15Z,18Z,21Z)-TPA [endoplasmic reticulum] + ATP [endoplasmic reticulum] + CoA [endoplasmic reticulum] | several | - | ACSL5 | -
(reversible) (No9) | 0.00023148 prot_A0A087WXM9 [extracellular] + pmet_HMR_2986_REV [endoplasmic reticulum] => (9Z,12Z,15Z,18Z,21Z)-TPA [endoplasmic reticulum] + ATP [endoplasmic reticulum] + CoA [endoplasmic reticulum] | several | - | MEIKIN | -
(No2) | 0.0095785 prot_Q96GR2 [extracellular] + pmet_HMR_2986 [endoplasmic reticulum] => (9Z,12Z,15Z,18Z,21Z)-tetracosapentaenoyl-CoA [endoplasmic reticulum] + AMP [endoplasmic reticulum] + PPi [endoplasmic reticulum] | several | - | ACSBG1 | -
(No3) | 0.0095785 prot_O95573 [extracellular] + pmet_HMR_2986 [endoplasmic reticulum] => (9Z,12Z,15Z,18Z,21Z)-tetracosapentaenoyl-CoA [endoplasmic reticulum] + AMP [endoplasmic reticulum] + PPi [endoplasmic reticulum] | several | - | ACSL3 | -
(No4) | 0.0095785 prot_Q5FVE4 [extracellular] + pmet_HMR_2986 [endoplasmic reticulum] => (9Z,12Z,15Z,18Z,21Z)-tetracosapentaenoyl-CoA [endoplasmic reticulum] + AMP [endoplasmic reticulum] + PPi [endoplasmic reticulum] | several | - | ACSBG2 | -
(No5) | 0.0095785 prot_O14975 [extracellular] + pmet_HMR_2986 [endoplasmic reticulum] => (9Z,12Z,15Z,18Z,21Z)-tetracosapentaenoyl-CoA [endoplasmic reticulum] + AMP [endoplasmic reticulum] + PPi [endoplasmic reticulum] | several | - | SLC27A2 | -
(No6) | 0.0095785 prot_P33121 [extracellular] + pmet_HMR_2986 [endoplasmic reticulum] => (9Z,12Z,15Z,18Z,21Z)-tetracosapentaenoyl-CoA [endoplasmic reticulum] + AMP [endoplasmic reticulum] + PPi [endoplasmic reticulum] | several | - | ACSL1 | -
(No7) | 0.0095785 prot_Q9UKU0 [extracellular] + pmet_HMR_2986 [endoplasmic reticulum] => (9Z,12Z,15Z,18Z,21Z)-tetracosapentaenoyl-CoA [endoplasmic reticulum] + AMP [endoplasmic reticulum] + PPi [endoplasmic reticulum] | several | - | ACSL6 | -
(No8) | 0.0095785 prot_Q9ULC5 [extracellular] + pmet_HMR_2986 [endoplasmic reticulum] => (9Z,12Z,15Z,18Z,21Z)-tetracosapentaenoyl-CoA [endoplasmic reticulum] + AMP [endoplasmic reticulum] + PPi [endoplasmic reticulum] | several | - | ACSL5 | -
(No9) | 0.0095785 prot_A0A087WXM9 [extracellular] + pmet_HMR_2986 [endoplasmic reticulum] => (9Z,12Z,15Z,18Z,21Z)-tetracosapentaenoyl-CoA [endoplasmic reticulum] + AMP [endoplasmic reticulum] + PPi [endoplasmic reticulum] | several | - | MEIKIN | -
(arm) | (6Z,9Z,12Z,15Z,18Z,21Z)-THA + ATP + CoA => pmet_HMR_2987 | endoplasmic reticulum | - | ACSL4 or ACSBG1 or ACSL3 or ACSBG2 or SLC27A2 or ACSL1 or ACSL6 or ACSL5 or MEIKIN | -
(No1) | 0.0095785 prot_O60488 [extracellular] + pmet_HMR_2987 [endoplasmic reticulum] => (6Z,9Z,12Z,15Z,18Z,21Z)-tetracosahexaenoyl-CoA [endoplasmic reticulum] + AMP [endoplasmic reticulum] + PPi [endoplasmic reticulum] | several | - | ACSL4 | -
(reversible) (arm) | (6Z,9Z,12Z,15Z,18Z,21Z)-tetracosahexaenoyl-CoA + AMP + PPi => pmet_HMR_2987_REV | endoplasmic reticulum | - | ACSL4 or ACSBG1 or ACSL3 or ACSBG2 or SLC27A2 or ACSL1 or ACSL6 or ACSL5 or MEIKIN | -
(reversible) (No1) | 0.00023148 prot_O60488 [extracellular] + pmet_HMR_2987_REV [endoplasmic reticulum] => (6Z,9Z,12Z,15Z,18Z,21Z)-THA [endoplasmic reticulum] + ATP [endoplasmic reticulum] + CoA [endoplasmic reticulum] | several | - | ACSL4 | -
(reversible) (No2) | 0.00023148 prot_Q96GR2 [extracellular] + pmet_HMR_2987_REV [endoplasmic reticulum] => (6Z,9Z,12Z,15Z,18Z,21Z)-THA [endoplasmic reticulum] + ATP [endoplasmic reticulum] + CoA [endoplasmic reticulum] | several | - | ACSBG1 | -
(reversible) (No3) | 0.00023148 prot_O95573 [extracellular] + pmet_HMR_2987_REV [endoplasmic reticulum] => (6Z,9Z,12Z,15Z,18Z,21Z)-THA [endoplasmic reticulum] + ATP [endoplasmic reticulum] + CoA [endoplasmic reticulum] | several | - | ACSL3 | -
(reversible) (No4) | 0.00023148 prot_Q5FVE4 [extracellular] + pmet_HMR_2987_REV [endoplasmic reticulum] => (6Z,9Z,12Z,15Z,18Z,21Z)-THA [endoplasmic reticulum] + ATP [endoplasmic reticulum] + CoA [endoplasmic reticulum] | several | - | ACSBG2 | -
(reversible) (No5) | 0.00023148 prot_O14975 [extracellular] + pmet_HMR_2987_REV [endoplasmic reticulum] => (6Z,9Z,12Z,15Z,18Z,21Z)-THA [endoplasmic reticulum] + ATP [endoplasmic reticulum] + CoA [endoplasmic reticulum] | several | - | SLC27A2 | -
(reversible) (No6) | 0.00023148 prot_P33121 [extracellular] + pmet_HMR_2987_REV [endoplasmic reticulum] => (6Z,9Z,12Z,15Z,18Z,21Z)-THA [endoplasmic reticulum] + ATP [endoplasmic reticulum] + CoA [endoplasmic reticulum] | several | - | ACSL1 | -
(reversible) (No7) | 0.00023148 prot_Q9UKU0 [extracellular] + pmet_HMR_2987_REV [endoplasmic reticulum] => (6Z,9Z,12Z,15Z,18Z,21Z)-THA [endoplasmic reticulum] + ATP [endoplasmic reticulum] + CoA [endoplasmic reticulum] | several | - | ACSL6 | -
(reversible) (No8) | 0.00023148 prot_Q9ULC5 [extracellular] + pmet_HMR_2987_REV [endoplasmic reticulum] => (6Z,9Z,12Z,15Z,18Z,21Z)-THA [endoplasmic reticulum] + ATP [endoplasmic reticulum] + CoA [endoplasmic reticulum] | several | - | ACSL5 | -
(reversible) (No9) | 0.00023148 prot_A0A087WXM9 [extracellular] + pmet_HMR_2987_REV [endoplasmic reticulum] => (6Z,9Z,12Z,15Z,18Z,21Z)-THA [endoplasmic reticulum] + ATP [endoplasmic reticulum] + CoA [endoplasmic reticulum] | several | - | MEIKIN | -
(No2) | 0.0095785 prot_Q96GR2 [extracellular] + pmet_HMR_2987 [endoplasmic reticulum] => (6Z,9Z,12Z,15Z,18Z,21Z)-tetracosahexaenoyl-CoA [endoplasmic reticulum] + AMP [endoplasmic reticulum] + PPi [endoplasmic reticulum] | several | - | ACSBG1 | -
(No3) | 0.0095785 prot_O95573 [extracellular] + pmet_HMR_2987 [endoplasmic reticulum] => (6Z,9Z,12Z,15Z,18Z,21Z)-tetracosahexaenoyl-CoA [endoplasmic reticulum] + AMP [endoplasmic reticulum] + PPi [endoplasmic reticulum] | several | - | ACSL3 | -
(No4) | 0.0095785 prot_Q5FVE4 [extracellular] + pmet_HMR_2987 [endoplasmic reticulum] => (6Z,9Z,12Z,15Z,18Z,21Z)-tetracosahexaenoyl-CoA [endoplasmic reticulum] + AMP [endoplasmic reticulum] + PPi [endoplasmic reticulum] | several | - | ACSBG2 | -
(No5) | 0.0095785 prot_O14975 [extracellular] + pmet_HMR_2987 [endoplasmic reticulum] => (6Z,9Z,12Z,15Z,18Z,21Z)-tetracosahexaenoyl-CoA [endoplasmic reticulum] + AMP [endoplasmic reticulum] + PPi [endoplasmic reticulum] | several | - | SLC27A2 | -
(No6) | 0.0095785 prot_P33121 [extracellular] + pmet_HMR_2987 [endoplasmic reticulum] => (6Z,9Z,12Z,15Z,18Z,21Z)-tetracosahexaenoyl-CoA [endoplasmic reticulum] + AMP [endoplasmic reticulum] + PPi [endoplasmic reticulum] | several | - | ACSL1 | -
(No7) | 0.0095785 prot_Q9UKU0 [extracellular] + pmet_HMR_2987 [endoplasmic reticulum] => (6Z,9Z,12Z,15Z,18Z,21Z)-tetracosahexaenoyl-CoA [endoplasmic reticulum] + AMP [endoplasmic reticulum] + PPi [endoplasmic reticulum] | several | - | ACSL6 | -
(No8) | 0.0095785 prot_Q9ULC5 [extracellular] + pmet_HMR_2987 [endoplasmic reticulum] => (6Z,9Z,12Z,15Z,18Z,21Z)-tetracosahexaenoyl-CoA [endoplasmic reticulum] + AMP [endoplasmic reticulum] + PPi [endoplasmic reticulum] | several | - | ACSL5 | -
(No9) | 0.0095785 prot_A0A087WXM9 [extracellular] + pmet_HMR_2987 [endoplasmic reticulum] => (6Z,9Z,12Z,15Z,18Z,21Z)-tetracosahexaenoyl-CoA [endoplasmic reticulum] + AMP [endoplasmic reticulum] + PPi [endoplasmic reticulum] | several | - | MEIKIN | -
(arm) | (4Z,7Z,10Z,13Z,16Z,19Z)-docosahexaenoyl-CoA + AMP + PPi => pmet_HMR_2988 | endoplasmic reticulum | - | ACSL4 or ACSBG1 or ACSL3 or ACSBG2 or SLC27A2 or ACSL1 or ACSL6 or ACSL5 or MEIKIN | -
(No1) | 0.00023148 prot_O60488 [extracellular] + pmet_HMR_2988 [endoplasmic reticulum] => ATP [endoplasmic reticulum] + CoA [endoplasmic reticulum] + DHA [endoplasmic reticulum] | several | - | ACSL4 | -
(reversible) (arm) | ATP + CoA + DHA => pmet_HMR_2988_REV | endoplasmic reticulum | - | ACSL4 or ACSBG1 or ACSL3 or ACSBG2 or SLC27A2 or ACSL1 or ACSL6 or ACSL5 or MEIKIN | -
(reversible) (No1) | 0.0095785 prot_O60488 [extracellular] + pmet_HMR_2988_REV [endoplasmic reticulum] => (4Z,7Z,10Z,13Z,16Z,19Z)-docosahexaenoyl-CoA [endoplasmic reticulum] + AMP [endoplasmic reticulum] + PPi [endoplasmic reticulum] | several | - | ACSL4 | -
(reversible) (No2) | 0.0095785 prot_Q96GR2 [extracellular] + pmet_HMR_2988_REV [endoplasmic reticulum] => (4Z,7Z,10Z,13Z,16Z,19Z)-docosahexaenoyl-CoA [endoplasmic reticulum] + AMP [endoplasmic reticulum] + PPi [endoplasmic reticulum] | several | - | ACSBG1 | -
(reversible) (No3) | 0.0095785 prot_O95573 [extracellular] + pmet_HMR_2988_REV [endoplasmic reticulum] => (4Z,7Z,10Z,13Z,16Z,19Z)-docosahexaenoyl-CoA [endoplasmic reticulum] + AMP [endoplasmic reticulum] + PPi [endoplasmic reticulum] | several | - | ACSL3 | -
(reversible) (No4) | 0.0095785 prot_Q5FVE4 [extracellular] + pmet_HMR_2988_REV [endoplasmic reticulum] => (4Z,7Z,10Z,13Z,16Z,19Z)-docosahexaenoyl-CoA [endoplasmic reticulum] + AMP [endoplasmic reticulum] + PPi [endoplasmic reticulum] | several | - | ACSBG2 | -
(reversible) (No5) | 0.0095785 prot_O14975 [extracellular] + pmet_HMR_2988_REV [endoplasmic reticulum] => (4Z,7Z,10Z,13Z,16Z,19Z)-docosahexaenoyl-CoA [endoplasmic reticulum] + AMP [endoplasmic reticulum] + PPi [endoplasmic reticulum] | several | - | SLC27A2 | -
(reversible) (No6) | 0.0095785 prot_P33121 [extracellular] + pmet_HMR_2988_REV [endoplasmic reticulum] => (4Z,7Z,10Z,13Z,16Z,19Z)-docosahexaenoyl-CoA [endoplasmic reticulum] + AMP [endoplasmic reticulum] + PPi [endoplasmic reticulum] | several | - | ACSL1 | -
(reversible) (No7) | 0.0095785 prot_Q9UKU0 [extracellular] + pmet_HMR_2988_REV [endoplasmic reticulum] => (4Z,7Z,10Z,13Z,16Z,19Z)-docosahexaenoyl-CoA [endoplasmic reticulum] + AMP [endoplasmic reticulum] + PPi [endoplasmic reticulum] | several | - | ACSL6 | -
(reversible) (No8) | 0.0095785 prot_Q9ULC5 [extracellular] + pmet_HMR_2988_REV [endoplasmic reticulum] => (4Z,7Z,10Z,13Z,16Z,19Z)-docosahexaenoyl-CoA [endoplasmic reticulum] + AMP [endoplasmic reticulum] + PPi [endoplasmic reticulum] | several | - | ACSL5 | -
(reversible) (No9) | 0.0095785 prot_A0A087WXM9 [extracellular] + pmet_HMR_2988_REV [endoplasmic reticulum] => (4Z,7Z,10Z,13Z,16Z,19Z)-docosahexaenoyl-CoA [endoplasmic reticulum] + AMP [endoplasmic reticulum] + PPi [endoplasmic reticulum] | several | - | MEIKIN | -
(No2) | 0.00023148 prot_Q96GR2 [extracellular] + pmet_HMR_2988 [endoplasmic reticulum] => ATP [endoplasmic reticulum] + CoA [endoplasmic reticulum] + DHA [endoplasmic reticulum] | several | - | ACSBG1 | -
(No3) | 0.00023148 prot_O95573 [extracellular] + pmet_HMR_2988 [endoplasmic reticulum] => ATP [endoplasmic reticulum] + CoA [endoplasmic reticulum] + DHA [endoplasmic reticulum] | several | - | ACSL3 | -
(No4) | 0.00023148 prot_Q5FVE4 [extracellular] + pmet_HMR_2988 [endoplasmic reticulum] => ATP [endoplasmic reticulum] + CoA [endoplasmic reticulum] + DHA [endoplasmic reticulum] | several | - | ACSBG2 | -
(No5) | 0.00023148 prot_O14975 [extracellular] + pmet_HMR_2988 [endoplasmic reticulum] => ATP [endoplasmic reticulum] + CoA [endoplasmic reticulum] + DHA [endoplasmic reticulum] | several | - | SLC27A2 | -
(No6) | 0.00023148 prot_P33121 [extracellular] + pmet_HMR_2988 [endoplasmic reticulum] => ATP [endoplasmic reticulum] + CoA [endoplasmic reticulum] + DHA [endoplasmic reticulum] | several | - | ACSL1 | -
(No7) | 0.00023148 prot_Q9UKU0 [extracellular] + pmet_HMR_2988 [endoplasmic reticulum] => ATP [endoplasmic reticulum] + CoA [endoplasmic reticulum] + DHA [endoplasmic reticulum] | several | - | ACSL6 | -
(No8) | 0.00023148 prot_Q9ULC5 [extracellular] + pmet_HMR_2988 [endoplasmic reticulum] => ATP [endoplasmic reticulum] + CoA [endoplasmic reticulum] + DHA [endoplasmic reticulum] | several | - | ACSL5 | -
(No9) | 0.00023148 prot_A0A087WXM9 [extracellular] + pmet_HMR_2988 [endoplasmic reticulum] => ATP [endoplasmic reticulum] + CoA [endoplasmic reticulum] + DHA [endoplasmic reticulum] | several | - | MEIKIN | -
(arm) | (11Z,14Z,17Z)-eicosatrienoic acid + ATP + CoA => pmet_HMR_2989 | endoplasmic reticulum | - | ACSL4 or ACSBG1 or ACSL3 or ACSBG2 or SLC27A2 or ACSL1 or ACSL6 or ACSL5 or MEIKIN | -
(No1) | 0.0095785 prot_O60488 [extracellular] + pmet_HMR_2989 [endoplasmic reticulum] => (11Z,14Z,17Z)-eicosatrienoyl-CoA [endoplasmic reticulum] + AMP [endoplasmic reticulum] + PPi [endoplasmic reticulum] | several | - | ACSL4 | -
(reversible) (arm) | (11Z,14Z,17Z)-eicosatrienoyl-CoA + AMP + PPi => pmet_HMR_2989_REV | endoplasmic reticulum | - | ACSL4 or ACSBG1 or ACSL3 or ACSBG2 or SLC27A2 or ACSL1 or ACSL6 or ACSL5 or MEIKIN | -
(reversible) (No1) | 0.00023148 prot_O60488 [extracellular] + pmet_HMR_2989_REV [endoplasmic reticulum] => (11Z,14Z,17Z)-eicosatrienoic acid [endoplasmic reticulum] + ATP [endoplasmic reticulum] + CoA [endoplasmic reticulum] | several | - | ACSL4 | -
(reversible) (No2) | 0.00023148 prot_Q96GR2 [extracellular] + pmet_HMR_2989_REV [endoplasmic reticulum] => (11Z,14Z,17Z)-eicosatrienoic acid [endoplasmic reticulum] + ATP [endoplasmic reticulum] + CoA [endoplasmic reticulum] | several | - | ACSBG1 | -
(reversible) (No3) | 0.00023148 prot_O95573 [extracellular] + pmet_HMR_2989_REV [endoplasmic reticulum] => (11Z,14Z,17Z)-eicosatrienoic acid [endoplasmic reticulum] + ATP [endoplasmic reticulum] + CoA [endoplasmic reticulum] | several | - | ACSL3 | -
(reversible) (No4) | 0.00023148 prot_Q5FVE4 [extracellular] + pmet_HMR_2989_REV [endoplasmic reticulum] => (11Z,14Z,17Z)-eicosatrienoic acid [endoplasmic reticulum] + ATP [endoplasmic reticulum] + CoA [endoplasmic reticulum] | several | - | ACSBG2 | -
(reversible) (No5) | 0.00023148 prot_O14975 [extracellular] + pmet_HMR_2989_REV [endoplasmic reticulum] => (11Z,14Z,17Z)-eicosatrienoic acid [endoplasmic reticulum] + ATP [endoplasmic reticulum] + CoA [endoplasmic reticulum] | several | - | SLC27A2 | -
(reversible) (No6) | 0.00023148 prot_P33121 [extracellular] + pmet_HMR_2989_REV [endoplasmic reticulum] => (11Z,14Z,17Z)-eicosatrienoic acid [endoplasmic reticulum] + ATP [endoplasmic reticulum] + CoA [endoplasmic reticulum] | several | - | ACSL1 | -
(reversible) (No7) | 0.00023148 prot_Q9UKU0 [extracellular] + pmet_HMR_2989_REV [endoplasmic reticulum] => (11Z,14Z,17Z)-eicosatrienoic acid [endoplasmic reticulum] + ATP [endoplasmic reticulum] + CoA [endoplasmic reticulum] | several | - | ACSL6 | -
(reversible) (No8) | 0.00023148 prot_Q9ULC5 [extracellular] + pmet_HMR_2989_REV [endoplasmic reticulum] => (11Z,14Z,17Z)-eicosatrienoic acid [endoplasmic reticulum] + ATP [endoplasmic reticulum] + CoA [endoplasmic reticulum] | several | - | ACSL5 | -
(reversible) (No9) | 0.00023148 prot_A0A087WXM9 [extracellular] + pmet_HMR_2989_REV [endoplasmic reticulum] => (11Z,14Z,17Z)-eicosatrienoic acid [endoplasmic reticulum] + ATP [endoplasmic reticulum] + CoA [endoplasmic reticulum] | several | - | MEIKIN | -
(No2) | 0.0095785 prot_Q96GR2 [extracellular] + pmet_HMR_2989 [endoplasmic reticulum] => (11Z,14Z,17Z)-eicosatrienoyl-CoA [endoplasmic reticulum] + AMP [endoplasmic reticulum] + PPi [endoplasmic reticulum] | several | - | ACSBG1 | -
(No3) | 0.0095785 prot_O95573 [extracellular] + pmet_HMR_2989 [endoplasmic reticulum] => (11Z,14Z,17Z)-eicosatrienoyl-CoA [endoplasmic reticulum] + AMP [endoplasmic reticulum] + PPi [endoplasmic reticulum] | several | - | ACSL3 | -
(No4) | 0.0095785 prot_Q5FVE4 [extracellular] + pmet_HMR_2989 [endoplasmic reticulum] => (11Z,14Z,17Z)-eicosatrienoyl-CoA [endoplasmic reticulum] + AMP [endoplasmic reticulum] + PPi [endoplasmic reticulum] | several | - | ACSBG2 | -
(No5) | 0.0095785 prot_O14975 [extracellular] + pmet_HMR_2989 [endoplasmic reticulum] => (11Z,14Z,17Z)-eicosatrienoyl-CoA [endoplasmic reticulum] + AMP [endoplasmic reticulum] + PPi [endoplasmic reticulum] | several | - | SLC27A2 | -
(No6) | 0.0095785 prot_P33121 [extracellular] + pmet_HMR_2989 [endoplasmic reticulum] => (11Z,14Z,17Z)-eicosatrienoyl-CoA [endoplasmic reticulum] + AMP [endoplasmic reticulum] + PPi [endoplasmic reticulum] | several | - | ACSL1 | -
(No7) | 0.0095785 prot_Q9UKU0 [extracellular] + pmet_HMR_2989 [endoplasmic reticulum] => (11Z,14Z,17Z)-eicosatrienoyl-CoA [endoplasmic reticulum] + AMP [endoplasmic reticulum] + PPi [endoplasmic reticulum] | several | - | ACSL6 | -
(No8) | 0.0095785 prot_Q9ULC5 [extracellular] + pmet_HMR_2989 [endoplasmic reticulum] => (11Z,14Z,17Z)-eicosatrienoyl-CoA [endoplasmic reticulum] + AMP [endoplasmic reticulum] + PPi [endoplasmic reticulum] | several | - | ACSL5 | -
(No9) | 0.0095785 prot_A0A087WXM9 [extracellular] + pmet_HMR_2989 [endoplasmic reticulum] => (11Z,14Z,17Z)-eicosatrienoyl-CoA [endoplasmic reticulum] + AMP [endoplasmic reticulum] + PPi [endoplasmic reticulum] | several | - | MEIKIN | -
(arm) | 13,16,19-docosatrienoic acid + ATP + CoA => pmet_HMR_2990 | endoplasmic reticulum | - | ACSL4 or ACSBG1 or ACSL3 or ACSBG2 or SLC27A2 or ACSL1 or ACSL6 or ACSL5 or MEIKIN | -
(No1) | 0.0095785 prot_O60488 [extracellular] + pmet_HMR_2990 [endoplasmic reticulum] => 13,16,19-docosatrienoyl-CoA [endoplasmic reticulum] + AMP [endoplasmic reticulum] + PPi [endoplasmic reticulum] | several | - | ACSL4 | -
(reversible) (arm) | 13,16,19-docosatrienoyl-CoA + AMP + PPi => pmet_HMR_2990_REV | endoplasmic reticulum | - | ACSL4 or ACSBG1 or ACSL3 or ACSBG2 or SLC27A2 or ACSL1 or ACSL6 or ACSL5 or MEIKIN | -
(reversible) (No1) | 0.00023148 prot_O60488 [extracellular] + pmet_HMR_2990_REV [endoplasmic reticulum] => 13,16,19-docosatrienoic acid [endoplasmic reticulum] + ATP [endoplasmic reticulum] + CoA [endoplasmic reticulum] | several | - | ACSL4 | -
(reversible) (No2) | 0.00023148 prot_Q96GR2 [extracellular] + pmet_HMR_2990_REV [endoplasmic reticulum] => 13,16,19-docosatrienoic acid [endoplasmic reticulum] + ATP [endoplasmic reticulum] + CoA [endoplasmic reticulum] | several | - | ACSBG1 | -
(reversible) (No3) | 0.00023148 prot_O95573 [extracellular] + pmet_HMR_2990_REV [endoplasmic reticulum] => 13,16,19-docosatrienoic acid [endoplasmic reticulum] + ATP [endoplasmic reticulum] + CoA [endoplasmic reticulum] | several | - | ACSL3 | -
(reversible) (No4) | 0.00023148 prot_Q5FVE4 [extracellular] + pmet_HMR_2990_REV [endoplasmic reticulum] => 13,16,19-docosatrienoic acid [endoplasmic reticulum] + ATP [endoplasmic reticulum] + CoA [endoplasmic reticulum] | several | - | ACSBG2 | -
(reversible) (No5) | 0.00023148 prot_O14975 [extracellular] + pmet_HMR_2990_REV [endoplasmic reticulum] => 13,16,19-docosatrienoic acid [endoplasmic reticulum] + ATP [endoplasmic reticulum] + CoA [endoplasmic reticulum] | several | - | SLC27A2 | -
(reversible) (No6) | 0.00023148 prot_P33121 [extracellular] + pmet_HMR_2990_REV [endoplasmic reticulum] => 13,16,19-docosatrienoic acid [endoplasmic reticulum] + ATP [endoplasmic reticulum] + CoA [endoplasmic reticulum] | several | - | ACSL1 | -
(reversible) (No7) | 0.00023148 prot_Q9UKU0 [extracellular] + pmet_HMR_2990_REV [endoplasmic reticulum] => 13,16,19-docosatrienoic acid [endoplasmic reticulum] + ATP [endoplasmic reticulum] + CoA [endoplasmic reticulum] | several | - | ACSL6 | -
(reversible) (No8) | 0.00023148 prot_Q9ULC5 [extracellular] + pmet_HMR_2990_REV [endoplasmic reticulum] => 13,16,19-docosatrienoic acid [endoplasmic reticulum] + ATP [endoplasmic reticulum] + CoA [endoplasmic reticulum] | several | - | ACSL5 | -
(reversible) (No9) | 0.00023148 prot_A0A087WXM9 [extracellular] + pmet_HMR_2990_REV [endoplasmic reticulum] => 13,16,19-docosatrienoic acid [endoplasmic reticulum] + ATP [endoplasmic reticulum] + CoA [endoplasmic reticulum] | several | - | MEIKIN | -
(No2) | 0.0095785 prot_Q96GR2 [extracellular] + pmet_HMR_2990 [endoplasmic reticulum] => 13,16,19-docosatrienoyl-CoA [endoplasmic reticulum] + AMP [endoplasmic reticulum] + PPi [endoplasmic reticulum] | several | - | ACSBG1 | -
(No3) | 0.0095785 prot_O95573 [extracellular] + pmet_HMR_2990 [endoplasmic reticulum] => 13,16,19-docosatrienoyl-CoA [endoplasmic reticulum] + AMP [endoplasmic reticulum] + PPi [endoplasmic reticulum] | several | - | ACSL3 | -
(No4) | 0.0095785 prot_Q5FVE4 [extracellular] + pmet_HMR_2990 [endoplasmic reticulum] => 13,16,19-docosatrienoyl-CoA [endoplasmic reticulum] + AMP [endoplasmic reticulum] + PPi [endoplasmic reticulum] | several | - | ACSBG2 | -
(No5) | 0.0095785 prot_O14975 [extracellular] + pmet_HMR_2990 [endoplasmic reticulum] => 13,16,19-docosatrienoyl-CoA [endoplasmic reticulum] + AMP [endoplasmic reticulum] + PPi [endoplasmic reticulum] | several | - | SLC27A2 | -
(No6) | 0.0095785 prot_P33121 [extracellular] + pmet_HMR_2990 [endoplasmic reticulum] => 13,16,19-docosatrienoyl-CoA [endoplasmic reticulum] + AMP [endoplasmic reticulum] + PPi [endoplasmic reticulum] | several | - | ACSL1 | -
(No7) | 0.0095785 prot_Q9UKU0 [extracellular] + pmet_HMR_2990 [endoplasmic reticulum] => 13,16,19-docosatrienoyl-CoA [endoplasmic reticulum] + AMP [endoplasmic reticulum] + PPi [endoplasmic reticulum] | several | - | ACSL6 | -
(No8) | 0.0095785 prot_Q9ULC5 [extracellular] + pmet_HMR_2990 [endoplasmic reticulum] => 13,16,19-docosatrienoyl-CoA [endoplasmic reticulum] + AMP [endoplasmic reticulum] + PPi [endoplasmic reticulum] | several | - | ACSL5 | -
(No9) | 0.0095785 prot_A0A087WXM9 [extracellular] + pmet_HMR_2990 [endoplasmic reticulum] => 13,16,19-docosatrienoyl-CoA [endoplasmic reticulum] + AMP [endoplasmic reticulum] + PPi [endoplasmic reticulum] | several | - | MEIKIN | -
(arm) | AMP + linoleoyl-CoA + PPi => pmet_HMR_2991 | endoplasmic reticulum | - | ACSL4 or ACSBG1 or ACSL3 or ACSBG2 or SLC27A2 or ACSL1 or ACSL6 or ACSL5 or MEIKIN | -
(No1) | 0.00023148 prot_O60488 [extracellular] + pmet_HMR_2991 [endoplasmic reticulum] => ATP [endoplasmic reticulum] + CoA [endoplasmic reticulum] + linoleate [endoplasmic reticulum] | several | - | ACSL4 | -
(reversible) (arm) | ATP + CoA + linoleate => pmet_HMR_2991_REV | endoplasmic reticulum | - | ACSL4 or ACSBG1 or ACSL3 or ACSBG2 or SLC27A2 or ACSL1 or ACSL6 or ACSL5 or MEIKIN | -
(reversible) (No1) | 0.0095785 prot_O60488 [extracellular] + pmet_HMR_2991_REV [endoplasmic reticulum] => AMP [endoplasmic reticulum] + linoleoyl-CoA [endoplasmic reticulum] + PPi [endoplasmic reticulum] | several | - | ACSL4 | -
(reversible) (No2) | 0.0095785 prot_Q96GR2 [extracellular] + pmet_HMR_2991_REV [endoplasmic reticulum] => AMP [endoplasmic reticulum] + linoleoyl-CoA [endoplasmic reticulum] + PPi [endoplasmic reticulum] | several | - | ACSBG1 | -
(reversible) (No3) | 0.0095785 prot_O95573 [extracellular] + pmet_HMR_2991_REV [endoplasmic reticulum] => AMP [endoplasmic reticulum] + linoleoyl-CoA [endoplasmic reticulum] + PPi [endoplasmic reticulum] | several | - | ACSL3 | -
(reversible) (No4) | 0.0095785 prot_Q5FVE4 [extracellular] + pmet_HMR_2991_REV [endoplasmic reticulum] => AMP [endoplasmic reticulum] + linoleoyl-CoA [endoplasmic reticulum] + PPi [endoplasmic reticulum] | several | - | ACSBG2 | -
(reversible) (No5) | 0.0095785 prot_O14975 [extracellular] + pmet_HMR_2991_REV [endoplasmic reticulum] => AMP [endoplasmic reticulum] + linoleoyl-CoA [endoplasmic reticulum] + PPi [endoplasmic reticulum] | several | - | SLC27A2 | -
(reversible) (No6) | 0.0095785 prot_P33121 [extracellular] + pmet_HMR_2991_REV [endoplasmic reticulum] => AMP [endoplasmic reticulum] + linoleoyl-CoA [endoplasmic reticulum] + PPi [endoplasmic reticulum] | several | - | ACSL1 | -
(reversible) (No7) | 0.0095785 prot_Q9UKU0 [extracellular] + pmet_HMR_2991_REV [endoplasmic reticulum] => AMP [endoplasmic reticulum] + linoleoyl-CoA [endoplasmic reticulum] + PPi [endoplasmic reticulum] | several | - | ACSL6 | -
(reversible) (No8) | 0.0095785 prot_Q9ULC5 [extracellular] + pmet_HMR_2991_REV [endoplasmic reticulum] => AMP [endoplasmic reticulum] + linoleoyl-CoA [endoplasmic reticulum] + PPi [endoplasmic reticulum] | several | - | ACSL5 | -
(reversible) (No9) | 0.0095785 prot_A0A087WXM9 [extracellular] + pmet_HMR_2991_REV [endoplasmic reticulum] => AMP [endoplasmic reticulum] + linoleoyl-CoA [endoplasmic reticulum] + PPi [endoplasmic reticulum] | several | - | MEIKIN | -
(No2) | 0.00023148 prot_Q96GR2 [extracellular] + pmet_HMR_2991 [endoplasmic reticulum] => ATP [endoplasmic reticulum] + CoA [endoplasmic reticulum] + linoleate [endoplasmic reticulum] | several | - | ACSBG1 | -
(No3) | 0.00023148 prot_O95573 [extracellular] + pmet_HMR_2991 [endoplasmic reticulum] => ATP [endoplasmic reticulum] + CoA [endoplasmic reticulum] + linoleate [endoplasmic reticulum] | several | - | ACSL3 | -
(No4) | 0.00023148 prot_Q5FVE4 [extracellular] + pmet_HMR_2991 [endoplasmic reticulum] => ATP [endoplasmic reticulum] + CoA [endoplasmic reticulum] + linoleate [endoplasmic reticulum] | several | - | ACSBG2 | -
(No5) | 0.00023148 prot_O14975 [extracellular] + pmet_HMR_2991 [endoplasmic reticulum] => ATP [endoplasmic reticulum] + CoA [endoplasmic reticulum] + linoleate [endoplasmic reticulum] | several | - | SLC27A2 | -
(No6) | 0.00023148 prot_P33121 [extracellular] + pmet_HMR_2991 [endoplasmic reticulum] => ATP [endoplasmic reticulum] + CoA [endoplasmic reticulum] + linoleate [endoplasmic reticulum] | several | - | ACSL1 | -
(No7) | 0.00023148 prot_Q9UKU0 [extracellular] + pmet_HMR_2991 [endoplasmic reticulum] => ATP [endoplasmic reticulum] + CoA [endoplasmic reticulum] + linoleate [endoplasmic reticulum] | several | - | ACSL6 | -
(No8) | 0.00023148 prot_Q9ULC5 [extracellular] + pmet_HMR_2991 [endoplasmic reticulum] => ATP [endoplasmic reticulum] + CoA [endoplasmic reticulum] + linoleate [endoplasmic reticulum] | several | - | ACSL5 | -
(No9) | 0.00023148 prot_A0A087WXM9 [extracellular] + pmet_HMR_2991 [endoplasmic reticulum] => ATP [endoplasmic reticulum] + CoA [endoplasmic reticulum] + linoleate [endoplasmic reticulum] | several | - | MEIKIN | -
(arm) | AMP + gamma-linolenoyl-CoA + PPi => pmet_HMR_2992 | endoplasmic reticulum | - | ACSL4 or ACSBG1 or ACSL3 or ACSBG2 or SLC27A2 or ACSL1 or ACSL6 or ACSL5 or MEIKIN | -
(No1) | 0.00023148 prot_O60488 [extracellular] + pmet_HMR_2992 [endoplasmic reticulum] => ATP [endoplasmic reticulum] + CoA [endoplasmic reticulum] + gamma-linolenate [endoplasmic reticulum] | several | - | ACSL4 | -
(reversible) (arm) | ATP + CoA + gamma-linolenate => pmet_HMR_2992_REV | endoplasmic reticulum | - | ACSL4 or ACSBG1 or ACSL3 or ACSBG2 or SLC27A2 or ACSL1 or ACSL6 or ACSL5 or MEIKIN | -
(reversible) (No1) | 0.0095785 prot_O60488 [extracellular] + pmet_HMR_2992_REV [endoplasmic reticulum] => AMP [endoplasmic reticulum] + gamma-linolenoyl-CoA [endoplasmic reticulum] + PPi [endoplasmic reticulum] | several | - | ACSL4 | -
(reversible) (No2) | 0.0095785 prot_Q96GR2 [extracellular] + pmet_HMR_2992_REV [endoplasmic reticulum] => AMP [endoplasmic reticulum] + gamma-linolenoyl-CoA [endoplasmic reticulum] + PPi [endoplasmic reticulum] | several | - | ACSBG1 | -
(reversible) (No3) | 0.0095785 prot_O95573 [extracellular] + pmet_HMR_2992_REV [endoplasmic reticulum] => AMP [endoplasmic reticulum] + gamma-linolenoyl-CoA [endoplasmic reticulum] + PPi [endoplasmic reticulum] | several | - | ACSL3 | -
(reversible) (No4) | 0.0095785 prot_Q5FVE4 [extracellular] + pmet_HMR_2992_REV [endoplasmic reticulum] => AMP [endoplasmic reticulum] + gamma-linolenoyl-CoA [endoplasmic reticulum] + PPi [endoplasmic reticulum] | several | - | ACSBG2 | -
(reversible) (No5) | 0.0095785 prot_O14975 [extracellular] + pmet_HMR_2992_REV [endoplasmic reticulum] => AMP [endoplasmic reticulum] + gamma-linolenoyl-CoA [endoplasmic reticulum] + PPi [endoplasmic reticulum] | several | - | SLC27A2 | -
(reversible) (No6) | 0.0095785 prot_P33121 [extracellular] + pmet_HMR_2992_REV [endoplasmic reticulum] => AMP [endoplasmic reticulum] + gamma-linolenoyl-CoA [endoplasmic reticulum] + PPi [endoplasmic reticulum] | several | - | ACSL1 | -
(reversible) (No7) | 0.0095785 prot_Q9UKU0 [extracellular] + pmet_HMR_2992_REV [endoplasmic reticulum] => AMP [endoplasmic reticulum] + gamma-linolenoyl-CoA [endoplasmic reticulum] + PPi [endoplasmic reticulum] | several | - | ACSL6 | -
(reversible) (No8) | 0.0095785 prot_Q9ULC5 [extracellular] + pmet_HMR_2992_REV [endoplasmic reticulum] => AMP [endoplasmic reticulum] + gamma-linolenoyl-CoA [endoplasmic reticulum] + PPi [endoplasmic reticulum] | several | - | ACSL5 | -
(reversible) (No9) | 0.0095785 prot_A0A087WXM9 [extracellular] + pmet_HMR_2992_REV [endoplasmic reticulum] => AMP [endoplasmic reticulum] + gamma-linolenoyl-CoA [endoplasmic reticulum] + PPi [endoplasmic reticulum] | several | - | MEIKIN | -
(No2) | 0.00023148 prot_Q96GR2 [extracellular] + pmet_HMR_2992 [endoplasmic reticulum] => ATP [endoplasmic reticulum] + CoA [endoplasmic reticulum] + gamma-linolenate [endoplasmic reticulum] | several | - | ACSBG1 | -
(No3) | 0.00023148 prot_O95573 [extracellular] + pmet_HMR_2992 [endoplasmic reticulum] => ATP [endoplasmic reticulum] + CoA [endoplasmic reticulum] + gamma-linolenate [endoplasmic reticulum] | several | - | ACSL3 | -
(No4) | 0.00023148 prot_Q5FVE4 [extracellular] + pmet_HMR_2992 [endoplasmic reticulum] => ATP [endoplasmic reticulum] + CoA [endoplasmic reticulum] + gamma-linolenate [endoplasmic reticulum] | several | - | ACSBG2 | -
(No5) | 0.00023148 prot_O14975 [extracellular] + pmet_HMR_2992 [endoplasmic reticulum] => ATP [endoplasmic reticulum] + CoA [endoplasmic reticulum] + gamma-linolenate [endoplasmic reticulum] | several | - | SLC27A2 | -
(No6) | 0.00023148 prot_P33121 [extracellular] + pmet_HMR_2992 [endoplasmic reticulum] => ATP [endoplasmic reticulum] + CoA [endoplasmic reticulum] + gamma-linolenate [endoplasmic reticulum] | several | - | ACSL1 | -
(No7) | 0.00023148 prot_Q9UKU0 [extracellular] + pmet_HMR_2992 [endoplasmic reticulum] => ATP [endoplasmic reticulum] + CoA [endoplasmic reticulum] + gamma-linolenate [endoplasmic reticulum] | several | - | ACSL6 | -
(No8) | 0.00023148 prot_Q9ULC5 [extracellular] + pmet_HMR_2992 [endoplasmic reticulum] => ATP [endoplasmic reticulum] + CoA [endoplasmic reticulum] + gamma-linolenate [endoplasmic reticulum] | several | - | ACSL5 | -
(No9) | 0.00023148 prot_A0A087WXM9 [extracellular] + pmet_HMR_2992 [endoplasmic reticulum] => ATP [endoplasmic reticulum] + CoA [endoplasmic reticulum] + gamma-linolenate [endoplasmic reticulum] | several | - | MEIKIN | -
(arm) | AMP + dihomo-gamma-linolenoyl-CoA + PPi => pmet_HMR_2994 | endoplasmic reticulum | - | ACSL4 or ACSBG1 or ACSL3 or ACSBG2 or SLC27A2 or ACSL1 or ACSL6 or ACSL5 or MEIKIN | -
(No1) | 0.00023148 prot_O60488 [extracellular] + pmet_HMR_2994 [endoplasmic reticulum] => ATP [endoplasmic reticulum] + CoA [endoplasmic reticulum] + dihomo-gamma-linolenate [endoplasmic reticulum] | several | - | ACSL4 | -
(reversible) (arm) | ATP + CoA + dihomo-gamma-linolenate => pmet_HMR_2994_REV | endoplasmic reticulum | - | ACSL4 or ACSBG1 or ACSL3 or ACSBG2 or SLC27A2 or ACSL1 or ACSL6 or ACSL5 or MEIKIN | -
(reversible) (No1) | 0.0095785 prot_O60488 [extracellular] + pmet_HMR_2994_REV [endoplasmic reticulum] => AMP [endoplasmic reticulum] + dihomo-gamma-linolenoyl-CoA [endoplasmic reticulum] + PPi [endoplasmic reticulum] | several | - | ACSL4 | -
(reversible) (No2) | 0.0095785 prot_Q96GR2 [extracellular] + pmet_HMR_2994_REV [endoplasmic reticulum] => AMP [endoplasmic reticulum] + dihomo-gamma-linolenoyl-CoA [endoplasmic reticulum] + PPi [endoplasmic reticulum] | several | - | ACSBG1 | -
(reversible) (No3) | 0.0095785 prot_O95573 [extracellular] + pmet_HMR_2994_REV [endoplasmic reticulum] => AMP [endoplasmic reticulum] + dihomo-gamma-linolenoyl-CoA [endoplasmic reticulum] + PPi [endoplasmic reticulum] | several | - | ACSL3 | -
(reversible) (No4) | 0.0095785 prot_Q5FVE4 [extracellular] + pmet_HMR_2994_REV [endoplasmic reticulum] => AMP [endoplasmic reticulum] + dihomo-gamma-linolenoyl-CoA [endoplasmic reticulum] + PPi [endoplasmic reticulum] | several | - | ACSBG2 | -
(reversible) (No5) | 0.0095785 prot_O14975 [extracellular] + pmet_HMR_2994_REV [endoplasmic reticulum] => AMP [endoplasmic reticulum] + dihomo-gamma-linolenoyl-CoA [endoplasmic reticulum] + PPi [endoplasmic reticulum] | several | - | SLC27A2 | -
(reversible) (No6) | 0.0095785 prot_P33121 [extracellular] + pmet_HMR_2994_REV [endoplasmic reticulum] => AMP [endoplasmic reticulum] + dihomo-gamma-linolenoyl-CoA [endoplasmic reticulum] + PPi [endoplasmic reticulum] | several | - | ACSL1 | -
(reversible) (No7) | 0.0095785 prot_Q9UKU0 [extracellular] + pmet_HMR_2994_REV [endoplasmic reticulum] => AMP [endoplasmic reticulum] + dihomo-gamma-linolenoyl-CoA [endoplasmic reticulum] + PPi [endoplasmic reticulum] | several | - | ACSL6 | -
(reversible) (No8) | 0.0095785 prot_Q9ULC5 [extracellular] + pmet_HMR_2994_REV [endoplasmic reticulum] => AMP [endoplasmic reticulum] + dihomo-gamma-linolenoyl-CoA [endoplasmic reticulum] + PPi [endoplasmic reticulum] | several | - | ACSL5 | -
(reversible) (No9) | 0.0095785 prot_A0A087WXM9 [extracellular] + pmet_HMR_2994_REV [endoplasmic reticulum] => AMP [endoplasmic reticulum] + dihomo-gamma-linolenoyl-CoA [endoplasmic reticulum] + PPi [endoplasmic reticulum] | several | - | MEIKIN | -

Subsystem: Fatty acid activation (endoplasmic reticular)